KBase model GCF_001008165.2: One carbon pool by folate
Organism: Croceibacterium atlanticum
8 reactions and 7 genes.
The model file names no subsystems; reactions are grouped by the subsystem or pathway that their identifiers have in BiGG, VMH, KEGG or MetaCyc, so a group may be only a fragment of its pathway.

1. 5-methyltetrahydrofolate:NADP+ oxidoreductase, EC 1.5.1.20
   NADP + 5-Methyltetrahydrofolate <=> NADPH + H+ + 5-10-Methylenetetrahydrofolate  (cytosol)
   Genes: WYH_RS14060
   KEGG R01224

2. 5,10-methylenetetrahydrofolate:NADP+ oxidoreductase, EC 1.5.1.5
   NADP + 5-10-Methylenetetrahydrofolate <=> NADPH + 5-10-Methenyltetrahydrofolate  (cytosol)
   Genes: WYH_RS14050
   KEGG R01220

3. 5,10-Methenyltetrahydrofolate 5-hydrolase(decyclizing), EC 3.5.4.9
   H2O + 5-10-Methenyltetrahydrofolate <=> H+ + 10-Formyltetrahydrofolate  (cytosol)
   Genes: WYH_RS04955 or WYH_RS14050
   KEGG R01655

4. Formate:tetrahydrofolate ligase (ADP-forming), EC 6.3.4.3
   ATP + Formate + Tetrahydrofolate <=> ADP + Phosphate + 10-Formyltetrahydrofolate  (cytosol)
   Genes: WYH_RS04955
   KEGG R00943

5. 5-methyltetrahydrofolate:NAD+ oxidoreductase, EC 1.5.1.20
   NAD + 5-Methyltetrahydrofolate <=> NADH + H+ + 5-10-Methylenetetrahydrofolate  (cytosol)
   Genes: WYH_RS14060
   KEGG R07168

6. 5-Formyltetrahydrofolate cyclo-ligase (ADP-forming), EC 6.3.3.2
   ATP + 5-Formyltetrahydrofolate => ADP + Phosphate + 5-10-Methenyltetrahydrofolate  (cytosol)
   Genes: WYH_RS01730 and WYH_RS16180
   KEGG R02301

7. 5,6,7,8-Tetrahydrofolate:NADP+ oxidoreductase, EC 1.5.1.3
   NADP + Tetrahydrofolate <=> NADPH + H+ + Dihydrofolate  (cytosol)
   Genes: WYH_RS00660 or WYH_RS11685
   KEGG R00939

8. Dihydrofolate:NADP+ oxidoreductase, EC 1.5.1.3
   NADP + Dihydrofolate <=> NADPH + H+ + Folate  (cytosol)
   Genes: WYH_RS00660 or WYH_RS11685
   KEGG R02236

Genes: WYH_RS14060, WYH_RS14050, WYH_RS04955, WYH_RS01730, WYH_RS16180, WYH_RS00660, WYH_RS11685